One subsystem of EMBL GEMs Pseudomonas stutzeri CGMCC 1 1803, a genome-scale metabolic model of Pseudomonas stutzeri CGMCC 1 1803: 6 reactions and 7 genes.
The model file names no subsystems; reactions are grouped by the subsystem or pathway that their identifiers have in BiGG, VMH, KEGG or MetaCyc, so a group may be only a fragment of its pathway.

reaction | equation | compartment | EC | gene rule | PMID
Isocitrate lyase | Isocitrate => Glyoxylate + Succinate | cytosol | 4.1.3.1 | WP_013982950.1 | -
Malate synthase | Acetyl-CoA + Glyoxylate + H2O => CoA + H+ + L-Malate | cytosol | 2.3.3.9 | WP_013981568.1 or WP_013984276.1 | -
Malic enzyme (NAD) | L-Malate + NAD+ => CO2 + NADH + Pyruvate | cytosol | 1.1.1.39 | WP_011911783.1 | -
Inorganic diphosphatase | H2O + Diphosphate => H+ + 2 Phosphate | cytosol | 3.6.1.1 | WP_003290517.1 | -
Phosphoenolpyruvate carboxylase | CO2 + H2O + Phosphoenolpyruvate => H+ + Oxaloacetate + Phosphate | cytosol | 4.1.1.31 | WP_011913852.1 | -
Phosphoenolpyruvate carboxykinase | ATP + Oxaloacetate => ADP + CO2 + Phosphoenolpyruvate | cytosol | 4.1.1.49 | WP_013981450.1 | -

Genes: WP_013982950.1, WP_013981568.1, WP_013984276.1, WP_011911783.1, WP_003290517.1, WP_011913852.1, WP_013981450.1

Subsystem: Anaplerotic Reactions